# Lysine biosynthesis - Klebsiella pneumoniae subsp. pneumoniae KPNIH24
KEGG pathway kph00300
Organism: Klebsiella pneumoniae subsp. pneumoniae KPNIH24 (Prokaryotes > Bacteria > Enterobacteria > Klebsiella)
Derived from the reference map by orthology, which does not show that the pathway is active here.
Class: Metabolism > Amino acid metabolism

[Lysine biosynthesis, succinyl-DAP pathway, aspartate => lysine (module M00016, complete in this genome)]
1. L-Aspartate => 4-Phospho-L-aspartate. ATP + L-Aspartate <=> ADP + 4-Phospho-L-aspartate (R00480, EC 2.7.2.4). Catalysed by aspartate kinase: KPNIH24_01345; bifunctional aspartokinase / homoserine dehydrogenase 1: thrA (KPNIH24_03640); bifunctional aspartokinase / homoserine dehydrogenase 2: metL (KPNIH24_00445).
2. 4-Phospho-L-aspartate => L-Aspartate 4-semialdehyde. L-Aspartate 4-semialdehyde + Orthophosphate + NADP+ <=> 4-Phospho-L-aspartate + NADPH + H+ (R02291, EC 1.2.1.11). Catalysed by aspartate-semialdehyde dehydrogenase: KPNIH24_14710, KPNIH24_24690.
3. L-Aspartate 4-semialdehyde => (2S,4S)-4-Hydroxy-2,3,4,5-tetrahydrodipicolinate. L-Aspartate 4-semialdehyde + Pyruvate <=> (2S,4S)-4-Hydroxy-2,3,4,5-tetrahydrodipicolinate + H2O (R10147, EC 4.3.3.7). Catalysed by 4-hydroxy-tetrahydrodipicolinate synthase: KPNIH24_09255, KPNIH24_15500, KPNIH24_11450.
4. (2S,4S)-4-Hydroxy-2,3,4,5-tetrahydrodipicolinate => 2,3,4,5-Tetrahydrodipicolinate. 2,3,4,5-Tetrahydrodipicolinate + NAD+ + H2O <=> (2S,4S)-4-Hydroxy-2,3,4,5-tetrahydrodipicolinate + NADH + H+ (R04198, EC 1.17.1.8). Catalysed by 4-hydroxy-tetrahydrodipicolinate reductase: KPNIH24_03825. Alternatively: 2,3,4,5-Tetrahydrodipicolinate + NADP+ + H2O <=> (2S,4S)-4-Hydroxy-2,3,4,5-tetrahydrodipicolinate + NADPH + H+ (R04199, EC 1.17.1.8). Catalysed by 4-hydroxy-tetrahydrodipicolinate reductase: KPNIH24_03825.
5. 2,3,4,5-Tetrahydrodipicolinate => N-Succinyl-2-L-amino-6-oxoheptanedioate. Succinyl-CoA + 2,3,4,5-Tetrahydrodipicolinate + H2O <=> CoA + N-Succinyl-2-L-amino-6-oxoheptanedioate (R04365, EC 2.3.1.117). Catalysed by 2,3,4,5-tetrahydropyridine-2,6-dicarboxylate N-succinyltransferase: dapD (KPNIH24_04570).
6. N-Succinyl-2-L-amino-6-oxoheptanedioate <=> N-Succinyl-LL-2,6-diaminoheptanedioate. N-Succinyl-LL-2,6-diaminoheptanedioate + 2-Oxoglutarate <=> N-Succinyl-2-L-amino-6-oxoheptanedioate + L-Glutamate (R04475, EC 2.6.1.17). Catalysed by acetylornithine/N-succinyldiaminopimelate aminotransferase: argD (KPNIH24_24410).
7. N-Succinyl-LL-2,6-diaminoheptanedioate => LL-2,6-Diaminoheptanedioate. N-Succinyl-LL-2,6-diaminoheptanedioate + H2O <=> Succinate + LL-2,6-Diaminoheptanedioate (R02734, EC 3.5.1.18). Catalysed by succinyl-diaminopimelate desuccinylase: KPNIH24_09290, KPNIH24_14920.
8. LL-2,6-Diaminoheptanedioate <=> meso-2,6-Diaminoheptanedioate (R02735, EC 5.1.1.7). Catalysed by diaminopimelate epimerase: dapF (KPNIH24_00830).
9. meso-2,6-Diaminoheptanedioate => L-Lysine. meso-2,6-Diaminoheptanedioate <=> L-Lysine + CO2 (R00451, EC 4.1.1.20). Catalysed by diaminopimelate decarboxylase: KPNIH24_07210.

[Further reactions]
  2-Oxoadipate <=> L-2-Aminoadipate. L-2-Aminoadipate + 2-Oxoglutarate <=> 2-Oxoadipate + L-Glutamate (R01939, EC 2.6.1.39). Catalysed by 2-aminoadipate transaminase: KPNIH24_06170.
  meso-2,6-Diaminoheptanedioate => UDP-N-acetylmuramoyl-L-alanyl-gamma-D-glutamyl-meso-2,6-diaminopimelate. ATP + UDP-N-acetylmuramoyl-L-alanyl-D-glutamate + meso-2,6-Diaminoheptanedioate <=> ADP + Orthophosphate + UDP-N-acetylmuramoyl-L-alanyl-gamma-D-glutamyl-meso-2,6-diaminopimelate (R02788, EC 6.3.2.13). Catalysed by UDP-N-acetylmuramoyl-L-alanyl-D-glutamate--2,6-diaminopimelate ligase: murE (KPNIH24_04085).
  UDP-N-acetylmuramoyl-L-alanyl-gamma-D-glutamyl-meso-2,6-diaminopimelate => UDP-N-acetylmuramoyl-L-alanyl-D-glutamyl-6-carboxy-L-lysyl-D-alanyl-D-alanine. ATP + UDP-N-acetylmuramoyl-L-alanyl-gamma-D-glutamyl-meso-2,6-diaminopimelate + D-Alanyl-D-alanine <=> ADP + Orthophosphate + UDP-N-acetylmuramoyl-L-alanyl-D-glutamyl-6-carboxy-L-lysyl-D-alanyl-D-alanine (R04617, EC 6.3.2.10). Catalysed by UDP-N-acetylmuramoyl-tripeptide--D-alanyl-D-alanine ligase: murF (KPNIH24_04090).
  L-Homoserine <=> L-Aspartate 4-semialdehyde. L-Homoserine + NAD+ <=> L-Aspartate 4-semialdehyde + NADH + H+ (R01773, EC 1.1.1.3). Catalysed by bifunctional aspartokinase / homoserine dehydrogenase 1: thrA; bifunctional aspartokinase / homoserine dehydrogenase 2: metL.
  L-Homoserine <=> L-Aspartate 4-semialdehyde. L-Homoserine + NADP+ <=> L-Aspartate 4-semialdehyde + NADPH + H+ (R01775, EC 1.1.1.3). Catalysed by bifunctional aspartokinase / homoserine dehydrogenase 1: thrA; bifunctional aspartokinase / homoserine dehydrogenase 2: metL.

[Modules complete in this genome]
  Lysine biosynthesis, succinyl-DAP pathway, aspartate => lysine (M00016)
